Purine metabolism in Saccharomyces cerevisiae S288C
Subsystem of The Consensus Genome-Scale Metabolic Model of Yeast (hongzhonglu/digital_cell_course), a genome-scale metabolic model of Saccharomyces cerevisiae S288C. It holds 61 reactions and 38 genes.

1. adenylate cyclase (r_0147), EC 4.6.1.1
   ATP => 3',5'-cyclic AMP + diphosphate  (cytoplasm)
   Genes: CYR1 [YJL005W]
   KEGG R00089; MetaNetX MNXR95444

2. adenylate kinase (r_0148), EC 2.7.4.3
   AMP + ATP => 2 ADP  (cytoplasm)
   Genes: FAP7 [YDL166C] or ADK1 [YDR226W]
   KEGG R00127; MetaNetX MNXR95450

3. ATP adenylyltransferase (r_0222), EC 2.7.7.5, 2.7.7.53
   ADP + ATP + H+ => P(1),P(4)-bis(5'-adenosyl) tetraphosphate + phosphate  (cytoplasm)
   Genes: APA2 [YDR530C]
   KEGG R00126; MetaNetX MNXR95435

4. guanine deaminase (r_0526), EC 3.5.4.3
   guanine + H+ + H2O => 9H-xanthine + ammonium  (cytoplasm)
   Genes: GUD1 [YDL238C]
   Evidence: PMID 15565584
   KEGG R01676; MetaNetX MNXR100464

5. guanine phosphoribosyltransferase (r_0527), EC 2.4.2.8
   guanine + PRPP => diphosphate + GMP  (cytoplasm)
   Genes: HPT1 [YDR399W]
   KEGG R01229; MetaNetX MNXR100409

6. guanylate kinase (r_0528), EC 2.7.4.8
   ATP + GMP => ADP + GDP  (cytoplasm)
   Genes: GUK1 [YDR454C]
   KEGG R00332; MetaNetX MNXR100144

7. hypoxanthine phosphoribosyltransferase (Hypoxanthine) (r_0562), EC 2.4.2.8
   hypoxanthine + PRPP => diphosphate + IMP  (cytoplasm)
   Genes: HPT1 [YDR399W]
   KEGG R01132; MetaNetX MNXR100752

8. adenylosuccinate synthase (r_0153), EC 6.3.4.4
   GTP + IMP + L-aspartate => adenylo-succinate + GDP + 2 H+ + phosphate  (cytoplasm)
   Genes: ADE12 [YNL220W]
   KEGG R01135; MetaNetX MNXR95495

9. adenylosuccinate lyase (r_0152), EC 4.3.2.2
   adenylo-succinate <=> AMP + fumarate  (cytoplasm)
   Genes: ADE13 [YLR359W]
   KEGG R01083; MetaNetX MNXR95493

10. IMP dehydrogenase (r_0565), EC 1.1.1.205
   H2O + IMP + NAD => H+ + NADH + xanthosine-5-phosphate  (cytoplasm)
   Genes: IMD2 [YHR216W] or IMD3 [YLR432W] or IMD4 [YML056C]
   Evidence: PMID 11003640
   KEGG R01130; MetaNetX MNXR100830

11. GMP synthase (r_0514), EC 6.3.5.2
   ATP + H2O + L-glutamine + xanthosine-5-phosphate => AMP + diphosphate + GMP + 2 H+ + L-glutamate  (cytoplasm)
   Genes: GUA1 [YMR217W]
   KEGG R01231; MetaNetX MNXR100384

12. 5'-nucleotidase (XMP) (r_1620)
   H2O + xanthosine-5-phosphate => phosphate + xanthosine  (cytoplasm)
   KEGG R02719; MetaNetX MNXR102029

13. inosine monophosphate cyclohydrolase (r_0570), EC 2.1.2.3, 3.5.4.10
   phosphoribosyl-formamido-carboxamide <=> H2O + IMP  (cytoplasm)
   Genes: ADE16 [YLR028C] or ADE17 [YMR120C]
   KEGG R01127; MetaNetX MNXR100783

14. nucleoside diphosphate kinase (r_0800), EC 2.7.4.6
   ATP + GDP => ADP + GTP  (cytoplasm)
   Genes: YNK1 [YKL067W]
   KEGG R00330; MetaNetX MNXR96119

15. nucleoside triphosphatase (r_0804), EC 3.6.1.5
   GTP + H2O => GDP + H+ + phosphate  (cytoplasm)
   Genes: FUN12 [YAL035W] or DNM1 [YLL001W] or YND1 [YER005W]
   Evidence: PMID 10409709
   KEGG R00335; MetaNetX MNXR102043

16. phosphoribosylpyrophosphate amidotransferase (r_0915), EC 2.4.2.14
   H2O + L-glutamine + PRPP => 5-phosphoribosylamine + diphosphate + L-glutamate  (cytoplasm)
   Genes: ADE4 [YMR300C]
   KEGG R01072; MetaNetX MNXR100287

17. phosphoribosylglycinamidine synthetase (r_0914), EC 6.3.3.1, 6.3.4.13
   5-phosphoribosylamine + ATP + L-glycine => 5-phospho-ribosyl-glycineamide + ADP + H+ + phosphate  (cytoplasm)
   Genes: ADE57 [YGL234W]
   KEGG R04144; MetaNetX MNXR103139

18. glycinamide ribotide transformylase (r_0499), EC 2.1.2.2
   10-formyl-THF + 5-phospho-ribosyl-glycineamide => 5'-phosphoribosyl-N-formylglycineamide + H+ + THF  (cytoplasm)
   Genes: ADE8 [YDR408C]
   KEGG R04325; MetaNetX MNXR99623

19. 5'-phosphoribosylformyl glycinamidine synthetase (r_0079), EC 6.3.5.3
   5'-phosphoribosyl-N-formylglycineamide + ATP + H2O + L-glutamine => 5'-phosphoribosyl-N-formylglycineamidine + ADP + H+ + L-glutamate + phosphate  (cytoplasm)
   Genes: ADE6 [YGR061C]
   KEGG R04463; MetaNetX MNXR108904

20. phopshoribosylaminoimidazole synthetase (r_0855), EC 6.3.3.1, 6.3.4.13
   5'-phosphoribosyl-N-formylglycineamidine + ATP => 5'-phosphoribosyl-5-aminoimidazole + ADP + H+ + phosphate  (cytoplasm)
   Genes: ADE57 [YGL234W]
   KEGG R04208; MetaNetX MNXR139261
   Note: MetaNetX ID curated (PR #220) | alternative MetaNetX ID MNXR108734 (PR #220) | model.S(601,678) curated (PR #222)

21. phosphoribosylaminoimidazole-carboxylase (r_0911), EC 4.1.1.21
   5'-phosphoribosyl-5-aminoimidazole + CO2 => H+ + phosphoribosyl-carboxy-aminoimidazole  (cytoplasm)
   Genes: ADE2 [YOR128C]
   KEGG R04209; MetaNetX MNXR108735
   Note: alternative MetaNetX ID MNXR136160 (PR #220) | KEGG ID curated (PR #220) | alternative KEGG ID "R07404, R7405" (PR #220) | model.S(288,700) curated (PR #222) | model.S(324,700) curated (PR #222) | model.S(610,700) curated (PR #222) | model.S(1035,700) curated (PR #222)

22. phosphoribosyl amino imidazolesuccinocarbozamide synthetase (r_0908), EC 6.3.2.6
   ATP + L-aspartate + phosphoribosyl-carboxy-aminoimidazole => 5'-phosphoribosyl-4-(N-succinocarboxamide)-5-aminoimidazole + ADP + 2 H+ + phosphate  (cytoplasm)
   Genes: ADE1 [YAR015W]
   KEGG R04591; MetaNetX MNXR108987
   Note: model.S(601,697) curated (PR #222)

23. adenylosuccinate lyase (AICAR) (r_0151), EC 4.3.2.2
   5'-phosphoribosyl-4-(N-succinocarboxamide)-5-aminoimidazole => AICAR + fumarate  (cytoplasm)
   Genes: ADE13 [YLR359W]
   KEGG R04559; MetaNetX MNXR108966

24. phosphoribosylaminoimidazolecarboxamide formyltransferase (r_0912), EC 2.1.2.3, 3.5.4.10
   10-formyl-THF + AICAR <=> phosphoribosyl-formamido-carboxamide + THF  (cytoplasm)
   Genes: ADE16 [YLR028C] or ADE17 [YMR120C]
   KEGG R04560; MetaNetX MNXR95639

25. ribonucleoside-triphosphate reductase (ATP) (r_0970)
   ATP + H+ + TRX1 => dATP + H2O + TRX1 disulphide  (cytoplasm)
   Genes: TRX2 [YGR209C]
   KEGG R02014; MetaNetX MNXR104070
   Note: alternative MetaNetX ID MNXR137376 (PR #220) | model.S(601,741) curated (PR #222)

26. dATP deamination (r_1723)
   dATP + H+ + H2O => ammonium + dITP  (cytoplasm)
   MetaNetX MNXR97174

27. nucleoside diphosphate kinase (r_0802), EC 2.7.4.6
   ATP + dIDP <=> ADP + dITP  (cytoplasm)
   Genes: YNK1 [YKL067W]
   KEGG R03530; MetaNetX MNXR101934

28. Inosine triphosphate pyrophosphatase (ITPase) (Inosine triphosphatase) (EC 3.6.1.9) (Hydroxylaminopurine sensitivity protein 1) (Non-canonical purine NTP pyrophosphatase) (Non-standard purine NTP pyrophosphatase) (Nucleoside-triphosphate diphosphatase) (Nucleoside-triphosphate pyrophosphatase) (NTPase) (r_4266)
   dATP + H2O => dAMP + diphosphate + H+  (cytoplasm)
   Genes: HAM1 [YJR069C]
   Note: added after new annotation (PR #142)

29. deoxyadenylate kinase (r_1729)
   ATP + dAMP <=> ADP + dADP  (cytoplasm)
   Genes: FAP7 [YDL166C]
   KEGG R01547; MetaNetX MNXR96117

30. nucleoside diphosphate kinase (r_0796), EC 2.7.4.6
   ATP + dADP => ADP + dATP  (cytoplasm)
   Genes: YNK1 [YKL067W]
   KEGG R01137; MetaNetX MNXR101940

31. dADP deamination (r_1725)
   dADP + H+ + H2O => ammonium + dIDP  (cytoplasm)

32. ribonucleoside-triphosphate reductase (GTP) (r_0972)
   GTP + H+ + TRX1 => dGTP + H2O + TRX1 disulphide  (cytoplasm)
   Genes: TRX2 [YGR209C]
   KEGG R02020; MetaNetX MNXR104073
   Note: alternative MetaNetX ID MNXR137377 (PR #220) | model.S(601,743) curated (PR #222)

33. nucleoside-triphosphatase (dGTP) (r_1975)
   dGTP + H2O => dGDP + H+ + phosphate  (cytoplasm)
   MetaNetX MNXR102044

34. deoxyguanylate kinase (dGMP:ATP) (r_0330), EC 2.7.4.8
   ATP + dGMP <=> ADP + dGDP  (cytoplasm)
   Genes: GUK1 [YDR454C]
   KEGG R02090; MetaNetX MNXR97320

35. nucleoside diphosphate kinase (r_0798), EC 2.7.4.6
   ATP + dGDP => ADP + dGTP  (cytoplasm)
   Genes: YNK1 [YKL067W]
   KEGG R01857; MetaNetX MNXR96118

36. 2'-Deoxyguanosine 5'-triphosphate diphosphohydrolase (r_4267), EC 3.6.1.9
   dGTP + H2O => dGMP + diphosphate + H+  (cytoplasm)
   Genes: HAM1 [YJR069C]
   KEGG R01855; MetaNetX MNXR102049
   Note: added after new annotation (PR #142)

37. nucleoside-diphosphatase (dGDP) (r_1974)
   dGDP + H2O => dGMP + H+ + phosphate  (cytoplasm)
   MetaNetX MNXR101929

38. ribonucleotide reductase (r_0974), EC 1.17.4.1
   ADP + H+ + TRX1 => dADP + H2O + TRX1 disulphide  (cytoplasm)
   Genes: RNR1 [YER070W] or RNR4 [YGR180C] or RNR3 [YIL066C] or RNR2 [YJL026W]
   KEGG R02017; MetaNetX MNXR104060
   Note: alternative MetaNetX ID MNXR137337 (PR #220) | model.S(601,745) curated (PR #222)

39. ribonucleotide reductase (r_0975), EC 1.17.4.1
   ADP + H+ + TRX1 => dADP + H2O + TRX1 disulphide  (nucleus)
   Genes: RNR1 [YER070W] or RNR4 [YGR180C] or RNR3 [YIL066C] or RNR2 [YJL026W]
   KEGG R02017; MetaNetX MNXR104060
   Note: alternative MetaNetX ID MNXR137337 (PR #220) | model.S(607,746) curated (PR #222)

40. ribonucleotide reductase (r_0978), EC 1.17.4.1
   GDP + H+ + TRX1 => dGDP + H2O + TRX1 disulphide  (cytoplasm)
   Genes: RNR1 [YER070W] or RNR4 [YGR180C] or RNR3 [YIL066C] or RNR2 [YJL026W]
   KEGG R02019; MetaNetX MNXR104062
   Note: alternative MetaNetX ID MNXR137338 (PR #220) | model.S(601,749) curated (PR #222)

41. ribonucleotide reductase (r_0979), EC 1.17.4.1
   GDP + H+ + TRX1 => dGDP + H2O + TRX1 disulphide  (nucleus)
   Genes: RNR1 [YER070W] or RNR4 [YGR180C] or RNR3 [YIL066C] or RNR2 [YJL026W]
   KEGG R02019; MetaNetX MNXR104062
   Note: alternative MetaNetX ID MNXR137338 (PR #220) | model.S(607,750) curated (PR #222)

42. 5'-nucleotidase (AMP) (r_1613)
   AMP + H2O => adenosine + phosphate  (cytoplasm)
   KEGG R00183; MetaNetX MNXR102037

43. adenosine kinase (r_0142), EC 2.7.1.20
   adenosine + ATP => ADP + AMP + H+  (cytoplasm)
   Genes: ADO1 [YJR105W]
   KEGG R00185; MetaNetX MNXR95456

44. adenosine phosphorylase (r_4749), EC 2.4.2.1
   adenosine + phosphate <=> adenine + alpha-D-ribose 1-phosphate(2-)  (cytoplasm)
   Genes: PNP1 [YLR209C]
   Rhea 27642; KEGG R01561; MetaNetX MNXR133777
   Note: New rxns from databases curation (PR #304)

45. adenine phosphoribosyltransferase (r_0139), EC 2.4.2.7
   adenine + PRPP => AMP + diphosphate  (cytoplasm)
   Genes: APT2 [YDR441C] or APT1 [YML022W]
   Evidence: PMID 9864350
   KEGG R00190; MetaNetX MNXR95482

46. ATP deamination (r_1722)
   ATP + H+ + H2O => ammonium + ITP  (cytoplasm)
   KEGG R00088; MetaNetX MNXR96130

47. ADP deamination (r_1724)
   ADP + H+ + H2O => ammonium + IDP  (cytoplasm)
   KEGG R00123; MetaNetX MNXR106399

48. nucleoside diphosphate kinase (r_0801), EC 2.7.4.6
   ATP + IDP => ADP + ITP  (cytoplasm)
   Genes: YNK1 [YKL067W]
   KEGG R00722; MetaNetX MNXR101941

49. insosine kinase (r_1850)
   ATP + inosine => ADP + H+ + IMP  (cytoplasm)
   KEGG R01131; MetaNetX MNXR100845

50. ADP-ribose pyrophosphatase (EC 3.6.1.13) (ADP-ribose diphosphatase) (ADP-ribose phosphohydrolase) (Adenosine diphosphoribose pyrophosphatase) (ADPR-PPase) (r_4160)
   H2O + ADP-ribose <=> AMP + 2 H+ + D-ribofuranose 5-phosphate  (cytoplasm)
   Genes: YSA1 [YBR111C]
   Note: added after new annotation (PR #142)

51. nucleoside-triphosphate diphosphohydrolase (r_4265), EC 3.6.1.9
   H2O + ribonucleoside 5'-triphosphate => diphosphate + H+ + ribonucleoside 5'-phosphate  (cytoplasm)
   Genes: HAM1 [YJR069C]
   KEGG R01532; MetaNetX MNXR107043
   Note: added after new annotation (PR #142)

52. dTTP diphosphohydrolase (r_4268), EC 3.6.1.9
   dTTP + H2O => diphosphate + dTMP + H+  (cytoplasm)
   Genes: HAM1 [YJR069C]
   KEGG R11323; MetaNetX MNXR97809
   Note: added after new annotation (PR #142)

53. Inosine triphosphate pyrophosphatase (ITPase) (Inosine triphosphatase) (EC 3.6.1.9) (Hydroxylaminopurine sensitivity protein 1) (Non-canonical purine NTP pyrophosphatase) (Non-standard purine NTP pyrophosphatase) (Nucleoside-triphosphate diphosphatase) (Nucleoside-triphosphate pyrophosphatase) (NTPase) (r_4269)
   H2O + 2'-deoxyribonucleoside 5'-triphosphate <=> diphosphate + H+ + 2'-deoxyribonucleoside 5'-phosphate  (cytoplasm)
   Genes: HAM1 [YJR069C]
   Note: added after new annotation (PR #142)

54. Polyphosphate phosphohydrolase (r_4333), EC 3.6.1.10, 3.6.1.-, 3.6.1.11
   H2O + polyphosphate <=> H+ + 2 phosphate  (cytoplasm)
   Genes: PPX1 [YHR201C] or PPN1 [YDR452W]
   KEGG R03042; MetaNetX MNXR107906
   Note: added after new annotation (PR #142)

55. alkaline phosphatase (r_4345), EC 3.1.3.-
   H2O + guanosine 2'-monophosphate => guanosine + phosphate  (cytoplasm)
   MetaNetX MNXR118732
   Note: added after the Biolog update (PR #149); metacyc:RXN-14512;guanosine 2'-monophosphate_P Source

56. guanosine kinase (r_1821)
   ATP + guanosine => ADP + GMP + H+  (cytoplasm)
   KEGG R01228; MetaNetX MNXR100432

57. Guanosine 3'-phosphate phosphohydrolase (r_4347), EC 3.1.3.6
   H2O + 3'-GMP => guanosine + phosphate  (cytoplasm)
   KEGG R02148; MetaNetX MNXR94936
   Note: added after the Biolog update (PR #149); rhea:27862;3'-GMP_P Source

58. adenosine 3'-phosphate phosphohydrolase (r_4376), EC 3.1.3.6
   H2O + 3'-AMP => adenosine + phosphate  (cytoplasm)
   KEGG R01562; MetaNetX MNXR94935
   Note: added after the Biolog update (PR #149); rhea:27898;3'-AMP_P Source

59. Triphosphate phosphohydrolase (r_4403), EC 3.6.1.25
   H2O + triphosphate => diphosphate + phosphate  (cytoplasm)
   Genes: PPX1 [YHR201C] or PPN1 [YDR452W]
   KEGG R00138; MetaNetX MNXR103069
   Note: added after the Biolog update (PR #149); rhea:14157;triphosphate_P Source

60. alkaline phosphatase (r_4495), EC 3.1.3.-
   adenosine 2'-phosphate + H2O => adenosine + phosphate  (cytoplasm)
   MetaNetX MNXR118733
   Note: added after the Biolog update (PR #149); rhea:37343;adenosine 2'-phosphate_P Source

61. guanylate cyclase (r_4766), EC 4.6.1.2
   GTP => 3',5'-cyclic GMP + diphosphate  (cytoplasm)
   Genes: CYR1 [YJL005W]
   Rhea 13665; KEGG R00434; MetaNetX MNXR189648
   Note: New rxns from databases curation (PR #304)